Cardiolipin Biosynthesis CL(16:0/20:0/20:3(5Z,8Z,11Z)/20:3(5Z,8Z,11Z)) (SMP0083868, PW084886)

Organism: Caenorhabditis elegans
Category: Metabolite Pathway / Metabolic

Summary:
Cardiolipin (CL) is an important component of the inner mitochondrial membrane where it constitutes about 20% of the total lipid composition. It is essential for the optimal function of numerous enzymes that are involved in mitochondrial energy metabolism (Wikipedia). Cardiolipin biosynthesis occurs mainly in the mitochondria, but there also exists an alternative synthesis route for CDP-diacylglycerol that takes place in the endoplasmic reticulum. This second route may supplement this pathway. All membrane-localized enzymes are coloured dark green in the image. First, dihydroxyacetone phosphate (or glycerone phosphate) from glycolysis is used by the cytosolic enzyme glycerol-3-phosphate dehydrogenase [NAD(+)] to synthesize sn-glycerol 3-phosphate. Second, the mitochondrial outer membrane enzyme glycerol-3-phosphate acyltransferase esterifies an acyl-group to the sn-1 position of sn-glycerol 3-phosphate to form 1-acyl-sn-glycerol 3-phosphate (lysophosphatidic acid or LPA). Third, the enzyme 1-acyl-sn-glycerol-3-phosphate acyltransferase converts LPA into phosphatidic acid (PA or 1,2-diacyl-sn-glycerol 3-phosphate) by esterifying an acyl-group to the sn-2 position of the glycerol backbone. PA is then transferred to the inner mitochondrial membrane to continue cardiolipin synthesis. Fourth, magnesium-dependent phosphatidate cytidylyltransferase catalyzes the conversion of PA into CDP-diacylglycerol. Fifth, CDP-diacylglycerol--glycerol-3-phosphate 3-phosphatidyltransferase synthesizes phosphatidylglycerophosphate (PGP). Sixth, phosphatidylglycerophosphatase and protein-tyrosine phosphatase dephosphorylates PGP to form phosphatidylglycerol (PG). Last, cardiolipin synthase catalyzes the synthesis of cardiolipin by transferring a phosphatidyl group from a second CDP-diacylglycerol to PG.

Proteins:
Probable glycerol-3-phosphate dehydrogenase 2 (gpdh-2, P34517); Probable cardiolipin synthase (CMP-forming) (crls-1, O01916); Uncharacterized protein (F13D11.3, Q19388); CDP-diacylglycerol--glycerol-3-phosphate 3-phosphatidyltransferase (pgs-1, Q9BL79); Phosphatidate cytidylyltransferase (cdgs-1, P53439); Putative 1-acyl-sn-glycerol-3-phosphate acyltransferase acl-1 (acl-1, Q93841); Probable glycerol-3-phosphate acyltransferase, mitochondrial (acl-6, Q22949)

Metabolites:
CDP-DG(16:0/20:0); CDP-DG(20:3(5Z,8Z,11Z)/20:3(5Z,8Z,11Z)); CL(16:0/20:0/20:3(5Z,8Z,11Z)/20:3(5Z,8Z,11Z)); Coenzyme A; Cytidine monophosphate; Cytidine triphosphate; Dihydroxyacetone phosphate; Eicosanoyl-CoA; Glycerol 3-phosphate; Hydrogen Ion; LPA(16:0/0:0); NAD; NADH; PA(16:0/20:0); PG(16:0/20:0); PGP(16:0/20:0); Palmityl-CoA; Phosphate; Pyrophosphate; Water

Reactions:
1. NADH + Dihydroxyacetone phosphate + Hydrogen Ion => NAD + Glycerol 3-phosphate; catalyst: Glycerol-3-phosphate dehydrogenase [NAD(+)], cytoplasmic (gpdh-2)
2. Palmityl-CoA + Glycerol 3-phosphate => Coenzyme A + LPA(16:0/0:0); catalyst: Probable glycerol-3-phosphate acyltransferase, mitochondrial (acl-6)
3. Eicosanoyl-CoA + LPA(16:0/0:0) => Coenzyme A + PA(16:0/20:0); catalyst: Putative 1-acyl-sn-glycerol-3-phosphate acyltransferase acl-1 (acl-1)
4. Transport: PA(16:0/20:0) [Mitochondrial Outer Membrane] => PA(16:0/20:0) [Mitochondrial Inner Membrane]
5. Cytidine triphosphate + PA(16:0/20:0) => CDP-DG(16:0/20:0) + Pyrophosphate; catalyst: Phosphatidate cytidylyltransferase (cdgs-1); EC 2.7.7.41
6. CDP-DG(16:0/20:0) + Glycerol 3-phosphate => PGP(16:0/20:0) + Cytidine monophosphate; catalyst: CDP-diacylglycerol--glycerol-3-phosphate 3-phosphatidyltransferase (pgs-1); EC 2.7.8.5
7. PGP(16:0/20:0) + Water => PG(16:0/20:0) + Phosphate; catalyst: Uncharacterized protein (F13D11.3)
8. PG(16:0/20:0) + CDP-DG(20:3(5Z,8Z,11Z)/20:3(5Z,8Z,11Z)) => CL(16:0/20:0/20:3(5Z,8Z,11Z)/20:3(5Z,8Z,11Z)) + Cytidine monophosphate; catalyst: Probable cardiolipin synthase (CMP-forming) (crls-1)

Linked pathways:
Glycolysis via Dihydroxyacetone phosphate

References:
PMID 22409430, PMID 28978773, PMID 26121959, PMID 7906398, PMID 9851916, PMID 24449268